D-Glutamine and D-glutamate metabolism in Streptococcus pyogenes serotype M4 (strain MGAS10750)
Subsystem of Path2Models BMID000000140608, a genome-scale metabolic model of Streptococcus pyogenes serotype M4 (strain MGAS10750). It holds 5 reactions and 10 genes.
The model assigns no subsystems; reactions are grouped by the KEGG pathway of their KEGG reaction, so a group may be only a fragment of its pathway. Arrows are two-way because the pipeline did not curate directions.

reaction | equation | compartment | EC | gene rule | PMID
UDP-N-acetylmuramoyl-L-alanine:D-glutamate ligase(ADP-forming) | H(+) + ADP + phosphate + UDP-N-acetylmuramoyl-L-alanyl-D-glutamate(4-) <-> UDP-N-acetylmuramoyl-L-alaninate(3-) + ATP + D-glutamate | intracellular | 6.3.2.9 | MGAS10750_Spy1361 or MetaCyc_GI3S_1416_MONOMER | -
glutamate racemase | L-glutamate <-> D-glutamate | intracellular | 5.1.1.3 | MGAS10750_Spy0297 or MetaCyc_GI3S_348_MONOMER | -
UDP-N-acetylmuramate:L-alanine ligase (ADP-forming) | H(+) + UDP-N-acetylmuramoyl-L-alaninate(3-) + ADP + phosphate <-> ATP + L-alanine zwitterion + UDP-N-acetyl-alpha-D-muramate | intracellular | 6.3.2.8 | MGAS10750_Spy0285 or MetaCyc_GI3S_336_MONOMER | -
L-Glutamine amidohydrolase | H2O + L-glutamine zwitterion <-> NH4(+) + L-glutamate | intracellular | 1.4.1.13, 1.4.7.1, 3.5.1.2, 3.5.1.38, 4.3.3.6, 6.3.5.4, 6.3.5.5 | MGAS10750_Spy1654 or MetaCyc_GI3S_783_MONOMER or MetaCyc_GI3S_785_MONOMER or MetaCyc_GI3S_1431_MONOMER | -
L-glutamate:NAD+ oxidoreductase (deaminating) | H2O + NAD(+) + L-glutamate <-> H(+) + NADH(2-) + NH4(+) + 2-oxoglutarate | intracellular | 1.4.1.2, 1.4.1.3, 1.4.1.4 | - | -

Genes: MGAS10750_Spy0285, MetaCyc_GI3S_336_MONOMER, MGAS10750_Spy1361, MetaCyc_GI3S_1416_MONOMER, MGAS10750_Spy0297, MetaCyc_GI3S_348_MONOMER, MGAS10750_Spy1654, MetaCyc_GI3S_783_MONOMER, MetaCyc_GI3S_785_MONOMER, MetaCyc_GI3S_1431_MONOMER